Pathway: Sulfur cycle - Paracoccus homiensis
KEGG pathway phoi01320
Organism: Paracoccus homiensis (Prokaryotes > Bacteria > Alphaproteobacteria > Paracoccus)
Genes are placed on KEGG's reference pathway by orthology. The organism may not use every step.
Only part of this genome's gene assignments is listed here.
Class: Pathway map

Sulfur is one of the six most common chemical elements CHNOPS that constitute living organisms. This map shows a biogeochemical cycle of sulfur compounds and how different microorganisms are responsible for chemical transformations under different environments including atmospheric, hydrospheric and lithospheric environments. Details of chemical reactions and responsible enzymes are shown in map00920 for Sulfur metabolism. Here chemical transformations are represented by KEGG modules, including sulfur reduction from elemental sulfur to hydrogen sulfide by sulfur-reducing bacteria and archaea, sulfide oxidation from hydrogen sulfide to elemental sulfur by sulfur-oxidizing phototrophs, sulfur oxidataion from thiosulfate to sulfate by sulfur-oxidizing chemotrophs, dissimilatory sulfate reduction by sulfate-reducing bacteria and archaea, and assimilatory sulfate reduction by both prokaryotes and eukaryotes excluding animals.

## Reactions
3'-Phosphoadenylyl sulfate => Sulfite. Thioredoxin + 3'-Phosphoadenylyl sulfate <=> Thioredoxin disulfide + Sulfite + Adenosine 3',5'-bisphosphate (R02021, EC 1.8.4.8). Catalysed by phosphoadenosine phosphosulfate reductase: ACLISE_10750.

## Modules complete in this genome
Cysteine biosynthesis, serine => cysteine (M00021)
